One subsystem of KBase model GCF_000218625.1, a genome-scale metabolic model of Flexistipes sinusarabici DSM 4947: 16 reactions and 11 genes.
The model file names no subsystems; reactions are grouped by the subsystem or pathway that their identifiers have in BiGG, VMH, KEGG or MetaCyc, so a group may be only a fragment of its pathway.

1. N2-Acetyl-L-ornithine:2-oxoglutarate aminotransferase, EC 2.6.1.11
   2-Oxoglutarate + N-Acetylornithine <-> L-Glutamate + 2-Acetamido-5-oxopentanoate  (cytosol)
   Genes: FLEXSI_RS10515

2. ATP:L-glutamate 5-phosphotransferase, EC 2.7.2.11
   ATP + L-Glutamate <-> ADP + L-Glutamyl 5-phosphate  (cytosol)
   Genes: FLEXSI_RS07065

3. L-glutamate-5-semialdehyde:NADP+ 5-oxidoreductase (phosphorylating), EC 1.2.1.41
   NADPH + H+ + L-Glutamyl 5-phosphate -> NADP + Phosphate + L-Glutamate5-semialdehyde  (cytosol)
   Genes: FLEXSI_RS07060

4. L-glutamate 5-semialdehyde dehydratase (spontaneous)
   L-Glutamate5-semialdehyde -> H2O + H+ + 1-Pyrroline-5-carboxylate  (cytosol)

5. L-Proline:NADP+ 5-oxidoreductase, EC 1.5.1.2
   NADP + L-Proline <-> NADPH + 2 H+ + 1-Pyrroline-5-carboxylate  (cytosol)
   Genes: FLEXSI_RS05510

6. L-Proline:NAD+ 5-oxidoreductase, EC 1.5.1.2
   NAD + L-Proline <-> NADH + 2 H+ + 1-Pyrroline-5-carboxylate  (cytosol)
   Genes: FLEXSI_RS05510

7. L-Glutamate 5-semialdehyde:NAD+ oxidoreductase, EC 1.2.1.88, 1.5.1.12
   H2O + NAD + L-Glutamate5-semialdehyde -> NADH + L-Glutamate + 2 H+  (cytosol)
   Genes: FLEXSI_RS07285

8. Acetyl-CoA:L-glutamate N-acetyltransferase, EC 2.3.1.1
   Acetyl-CoA + L-Glutamate -> CoA + H+ + N-Acetyl-L-glutamate  (cytosol)
   Genes: FLEXSI_RS11290

9. N2-Acetyl-L-ornithine:L-glutamate N-acetyltransferase, EC 2.3.1.35
   L-Glutamate + N-Acetylornithine <-> Ornithine + N-Acetyl-L-glutamate  (cytosol)
   Genes: FLEXSI_RS11290

10. Carbamoyl-phosphate:L-ornithine carbamoyltransferase, EC 2.1.3.3
   Ornithine + Carbamoylphosphate -> Phosphate + H+ + Citrulline  (cytosol)
   Genes: FLEXSI_RS10510

11. L-ornithine carboxy-lyase (putrescine-forming), EC 4.1.1.17
   Ornithine + H+ -> CO2 + Putrescine  (cytosol)

12. ATP:N-acetyl-L-glutamate 5-phosphotransferase, EC 2.7.2.8
   ATP + N-Acetyl-L-glutamate <-> ADP + n-acetylglutamyl-phosphate  (cytosol)
   Genes: FLEXSI_RS00465

13. N-acetyl-L-glutamate-5-semialdehyde:NADP+ 5-oxidoreductase (phosphrylating), EC 1.2.1.38
   NADPH + H+ + n-acetylglutamyl-phosphate -> NADP + Phosphate + 2-Acetamido-5-oxopentanoate  (cytosol)
   Genes: FLEXSI_RS11295

14. Agmatine amidinohydrolase, EC 3.5.3.11
   H2O + Agmatine -> Urea + Putrescine  (cytosol)
   Genes: FLEXSI_RS06025

15. 4-Aminobutyraldehyde:NAD+ oxidoreductase, EC 1.2.1.3
   H2O + NADP + 4-Aminobutanal -> NADPH + 2 H+ + GABA  (cytosol)
   Genes: FLEXSI_RS06695

16. 4-aminobutanal:NAD+ 1-oxidoreductase, EC 1.2.1.-, 1.2.1.19, 1.2.1.3
   H2O + NAD + 4-Aminobutanal -> NADH + 2 H+ + GABA  (cytosol)
   Genes: FLEXSI_RS06695

Genes: FLEXSI_RS07065, FLEXSI_RS11290, FLEXSI_RS10515, FLEXSI_RS00465, FLEXSI_RS05510, FLEXSI_RS06025, FLEXSI_RS06695, FLEXSI_RS07060, FLEXSI_RS11295, FLEXSI_RS07285, FLEXSI_RS10510

Subsystem: Arginine and proline metabolism